One subsystem of Enterobacter-Hormaechei (paromita98/RECONSTRUCTION-OF-GENOME-SCALE-METABOLIC-MODEL), a genome-scale metabolic model of Enterobacter hormaechei: 12 reactions and 3 genes.

- S-Adenosyl-L-methionine + 2-Hexaprenyl-6-methoxy-1,4-benzoquinone => H+ + S-Adenosyl-homocysteine + 2-Hexaprenyl-3-methyl-6-methoxy-1,4-benzoquinone in the cytosol. rxn03391 (EC 2.1.1.201), encoded by NZ_CP035385_1_210715_211467. KEGG R04983; MetaNetX MNXR109269.
- S-Adenosyl-L-methionine + 2-Octaprenyl-6-hydroxyphenol <=> H+ + S-Adenosyl-homocysteine + 2-Octaprenyl-6-methoxyphenol in the cytosol. S-adenosyl-L-methionine:3-(all-trans-octaprenyl)benzene-1,2-diol 2-O-methyltransferase (EC 2.1.1.222), encoded by NZ_CP035385_1_3244493_3245200. KEGG R04988; MetaNetX MNXR102170.
- S-Adenosyl-L-methionine + 3-Demethylubiquinone-9 <=> S-Adenosyl-homocysteine + Ubiquinone-9 in the cytosol. S-adenosyl-L-methionine:2-nonaprenyl-3-methyl-5-hydroxy-6-methoxy-1,4-benzoquinone 3-O-methyltransferase (EC 2.1.1.64), encoded by NZ_CP035385_1_3244493_3245200. KEGG R07235; MetaNetX MNXR110921.
- S-Adenosyl-L-methionine + 2-Octaprenyl-3-methyl-5-hydroxy-6-methoxy-1,4-benzoquinol <=> H+ + S-Adenosyl-homocysteine + Ubiquinol-8 in the cytosol. 5-demethylubiquinone-8 methyltransferase (EC 2.1.1.64), encoded by NZ_CP035385_1_3244493_3245200. MetaNetX MNXR97527.
- S-Adenosyl-L-methionine + 2-Octaprenyl-3-methyl-5-hydroxy-6-methoxy-1,4-benzoquinone <=> H+ + S-Adenosyl-homocysteine + Ubiquinone-8 in the cytosol. 3-demethylubiquinone-9 3-o-methyltransferase (EC 2.1.1.64), encoded by NZ_CP035385_1_3244493_3245200. KEGG R05614; MetaNetX MNXR109714.
- S-Adenosyl-L-methionine + 3-Polyprenylcatechol <=> H+ + S-Adenosyl-homocysteine + 2-Polyprenyl-6-methoxyphenol in the cytosol. S-adenosyl-L-methionine:3-polyprenylcatechol 1-O-methyltransferase (EC 2.1.1.222), encoded by NZ_CP035385_1_3244493_3245200.
- S-Adenosyl-L-methionine + 2-Polyprenyl-3-methyl-5-hydroxy-6-methoxy-1,4-benzoquinone <=> H+ + S-Adenosyl-homocysteine + Q in the cytosol. R08781 (EC 2.1.1.64), encoded by NZ_CP035385_1_3244493_3245200.
- S-Adenosyl-L-methionine + 2-Octaprenyl-6-methoxy-1,4-benzoquinone => H+ + S-Adenosyl-homocysteine + 2-Octaprenyl-3-methyl-6-methoxy-1,4-benzoquinone in the cytosol. rxn03397_c0 (EC 2.1.1.201), encoded by NZ_CP035385_1_210715_211467. KEGG R04990; MetaNetX MNXR105158.
- 4-Hydroxybenzoate + all-trans-Hexaprenyl diphosphate => PPi + H+ + 3-Hexaprenyl-4-hydroxybenzoate in the cytosol. rxn03894 (EC 2.5.1.39), encoded by NZ_CP035385_1_312536_313396. KEGG R05616; MetaNetX MNXR100569.
- 4-Hydroxybenzoate + Solanesyl diphosphate => PPi + H+ + Nonaprenyl-4-hydroxybenzoate in the cytosol. solanesyl-diphosphate:4-hydroxybenzoate nonaprenyltransferase (EC 2.5.1.39), encoded by NZ_CP035385_1_312536_313396. KEGG R07273; MetaNetX MNXR110956.
- S-Adenosyl-L-methionine + 2-Octaprenyl-6-methoxy-1,4-benzoquinol => H+ + S-Adenosyl-homocysteine + 2-Octaprenyl3-methyl-6-methoxy- 1,4-benzoquinol in the cytosol. 2-Octaprenyl-6-methoxy-benzoquinol methylase (EC 2.1.1.201), encoded by NZ_CP035385_1_210715_211467.
- S-Adenosyl-L-methionine + 2-Polyprenyl-6-methoxy-1,4-benzoquinone => H+ + S-Adenosyl-homocysteine + 2-Polyprenyl-3-methyl-6-methoxy-1,4-benzoquinone in the cytosol. R08774 (EC 2.1.1.201), encoded by NZ_CP035385_1_210715_211467.

Subsystem: ubiquinol-9 biosynthesis (prokaryotic)